One subsystem of AGORA2 Enterococcus faecium EnGen0314, a genome-scale metabolic model of Enterococcus faecium EnGen0314, version 2.01: 7 reactions and 12 genes.

1. 7alpha,12alpha-dihydroxy-3-oxochol-4-enoate hydro-lyase
   7alpha,12alpha-Dihydroxy-3-oxochol-4-enoate <=> H2O + 12alpha-Hydroxy-3-oxochola-4,6-dienoate  (cytosol)
   Genes: eno

2. Glycochenodeoxycholate hydrolysis by bile salt hydrolase (EC 3.5.1.24)
   glycochenodeoxycholate + H2O => chenodeoxycholate + Glycine + H+  (extracellular space)
   Genes: 1158646.3.1175.peg or 1158646.3.1249.peg

3. Glycocholate hydrolysis by bile salt hydrolase (EC 3.5.1.24)
   glycocholate + H2O => Cholate + Glycine + H+  (extracellular space)
   Genes: 1158646.3.1175.peg or 1158646.3.1249.peg

4. Glycodeoxycholate hydrolysis by bile salt hydrolase (EC 3.5.1.24)
   Glycodeoxycholic Acid + H2O => deoxycholic acid + Glycine + H+  (extracellular space)
   Genes: WP_002349643.1 or UKE_RS10390 or WP_002332814.1 or UKE_RS14265 or WP_002312527.1 or WP_002303477.1 or WP_002289538.1 or E6A31_RS05555 or E6A31_RS09355

5. Taurochenodeoxycholate hydrolysis by bile salt hydrolase (EC 3.5.1.24, EC 3.5.1.74)
   H2O + taurochenodeoxycholate => chenodeoxycholate + H+ + Taurine  (extracellular space)
   Genes: 1158646.3.1175.peg or 1158646.3.1249.peg

6. Taurocholate hydrolysis by bile salt hydrolase (EC 3.5.1.24)
   H2O + taurocholate => Cholate + H+ + Taurine  (extracellular space)
   Genes: 1158646.3.1175.peg or 1158646.3.1249.peg

7. Taurodeoxycholate hydrolysis by bile salt hydrolase (EC 3.5.1.24)
   H2O + Taurodeoxycholic acid => deoxycholic acid + Taurine  (extracellular space)
   Genes: UKE_RS14265 or UKE_RS10390 or WP_002349643.1 or WP_002332814.1 or E6A31_RS09355 or WP_002289538.1 or E6A31_RS05555 or WP_002303477.1 or WP_002312527.1

Subsystem: Bile acid metabolism